# Microbial metabolism in diverse environments - Aurantiacibacter gangjinensis (part 1 of 2)
KEGG pathway egn01120
Organism: Aurantiacibacter gangjinensis (Prokaryotes > Bacteria > Alphaproteobacteria > Aurantiacibacter)
Genes are placed on KEGG's reference pathway by orthology. The organism may not use every step.
Class: Pathway map

[Pentose phosphate pathway, non-oxidative phase, fructose-6P => ribose-5P (module M00007, complete in this genome)]
Step 1: D-Fructose 6-phosphate + D-Glyceraldehyde 3-phosphate <=> D-Erythrose 4-phosphate + D-Xylulose 5-phosphate (R01067, EC 2.2.1.1). Catalysed by transketolase: BMF35_a1752.
Step 2: D-Erythrose 4-phosphate + D-Fructose 6-phosphate <=> Sedoheptulose 7-phosphate + D-Glyceraldehyde 3-phosphate. Sedoheptulose 7-phosphate + D-Glyceraldehyde 3-phosphate <=> D-Erythrose 4-phosphate + D-Fructose 6-phosphate (R08575, EC 2.2.1.2). Catalysed by transaldolase: BMF35_a0341, BMF35_a0346.
Step 3: Sedoheptulose 7-phosphate + D-Glyceraldehyde 3-phosphate <=> D-Ribose 5-phosphate + D-Xylulose 5-phosphate (R01641, EC 2.2.1.1). Catalysed by transketolase: BMF35_a1752.
Step 4: D-Xylulose 5-phosphate <=> D-Ribulose 5-phosphate. D-Ribulose 5-phosphate <=> D-Xylulose 5-phosphate (R01529, EC 5.1.3.1). Catalysed by ribulose-phosphate 3-epimerase: BMF35_a0564.
Step 5: D-Ribulose 5-phosphate <=> D-Ribose 5-phosphate. D-Ribose 5-phosphate <=> D-Ribulose 5-phosphate (R01056, EC 5.3.1.6). Catalysed by ribose 5-phosphate isomerase B: BMF35_a1827.

[Entner-Doudoroff pathway, glucose-6P => glyceraldehyde-3P + pyruvate (module M00008, complete in this genome)]
Step 1: beta-D-Glucose 6-phosphate <=> D-Glucono-1,5-lactone 6-phosphate. beta-D-Glucose 6-phosphate + NADP+ <=> D-Glucono-1,5-lactone 6-phosphate + NADPH + H+ (R02736, EC 1.1.1.363, 1.1.1.49). Catalysed by glucose-6-phosphate 1-dehydrogenase: BMF35_b0138.
Step 2: D-Glucono-1,5-lactone 6-phosphate <=> 6-Phospho-D-gluconate. D-Glucono-1,5-lactone 6-phosphate + H2O <=> 6-Phospho-D-gluconate (R02035, EC 3.1.1.31). Catalysed by 6-phosphogluconolactonase: BMF35_a1127.
Step 3: 6-Phospho-D-gluconate <=> 2-Dehydro-3-deoxy-6-phospho-D-gluconate. 6-Phospho-D-gluconate <=> 2-Dehydro-3-deoxy-6-phospho-D-gluconate + H2O (R02036, EC 4.2.1.12). Catalysed by phosphogluconate dehydratase: BMF35_b0137.
Step 4: 2-Dehydro-3-deoxy-6-phospho-D-gluconate <=> D-Glyceraldehyde 3-phosphate + Pyruvate (R05605, EC 4.1.2.14). Catalysed by 2-dehydro-3-deoxyphosphogluconate aldolase / (4S)-4-hydroxy-2-oxoglutarate aldolase: BMF35_b0135.

[CAM (Crassulacean acid metabolism), dark (module M00168, complete in this genome)]
Step 1: Phosphoenolpyruvate + CO2 <=> Oxaloacetate. Orthophosphate + Oxaloacetate <=> H2O + Phosphoenolpyruvate + CO2 (R00345, EC 4.1.1.31). Catalysed by phosphoenolpyruvate carboxylase: BMF35_b0134.
Step 2: Oxaloacetate <=> (S)-Malate. (S)-Malate + NAD+ <=> Oxaloacetate + NADH + H+ (R00342, EC 1.1.1.37). Catalysed by malate dehydrogenase: BMF35_a1530.

[CAM (Crassulacean acid metabolism), light (module M00169, complete in this genome)]
Step 1: (S)-Malate <=> Pyruvate + CO2. (S)-Malate + NADP+ <=> Pyruvate + CO2 + NADPH + H+ (R00216, EC 1.1.1.40). Catalysed by malate dehydrogenase (oxaloacetate-decarboxylating)(NADP+): BMF35_a0865.
Step 2: Pyruvate <=> Phosphoenolpyruvate. ATP + Pyruvate + Orthophosphate <=> AMP + Phosphoenolpyruvate + Diphosphate (R00206, EC 2.7.9.1). Catalysed by pyruvate, orthophosphate dikinase: BMF35_a1895.

[Reductive pentose phosphate cycle (Calvin cycle) (module M00165, partly present)]
Step 1: CO2 + D-Ribulose 1,5-bisphosphate <=> 3-Phospho-D-glycerate. Reaction R00024. No gene is listed for this step.
Step 2: 3-Phospho-D-glycerate <=> 3-Phospho-D-glyceroyl phosphate. ATP + 3-Phospho-D-glycerate <=> ADP + 3-Phospho-D-glyceroyl phosphate (R01512, EC 2.7.2.3). Catalysed by phosphoglycerate kinase: BMF35_a1754.
Step 3: 3-Phospho-D-glyceroyl phosphate <=> D-Glyceraldehyde 3-phosphate. D-Glyceraldehyde 3-phosphate + Orthophosphate + NAD+ <=> 3-Phospho-D-glyceroyl phosphate + NADH + H+ (R01061, EC 1.2.1.12). Catalysed by glyceraldehyde 3-phosphate dehydrogenase (phosphorylating): BMF35_a1753.
Step 4: D-Glyceraldehyde 3-phosphate <=> Glycerone phosphate (R01015, EC 5.3.1.1). Catalysed by triosephosphate isomerase (TIM): BMF35_a1972.
Step 5: D-Glyceraldehyde 3-phosphate + Glycerone phosphate <=> D-Fructose 1,6-bisphosphate. D-Fructose 1,6-bisphosphate <=> Glycerone phosphate + D-Glyceraldehyde 3-phosphate (R01068, EC 4.1.2.13). Catalysed by fructose-bisphosphate aldolase, class I: BMF35_a1757; fructose-bisphosphate aldolase, class II: BMF35_a0337.
Step 6: D-Fructose 1,6-bisphosphate <=> D-Fructose 6-phosphate. D-Fructose 1,6-bisphosphate + H2O <=> D-Fructose 6-phosphate + Orthophosphate (R00762, EC 3.1.3.11). Catalysed by fructose-1,6-bisphosphatase II / sedoheptulose-1,7-bisphosphatase: BMF35_a0795.
Step 7: D-Fructose 6-phosphate + D-Glyceraldehyde 3-phosphate <=> D-Erythrose 4-phosphate + D-Xylulose 5-phosphate. Reaction R01067 (BMF35_a1752), as in step 1 of module M00007.
Step 8: D-Erythrose 4-phosphate + Glycerone phosphate <=> Sedoheptulose 1,7-bisphosphate. Sedoheptulose 1,7-bisphosphate <=> Glycerone phosphate + D-Erythrose 4-phosphate (R01829, EC 4.1.2.13). Catalysed by fructose-bisphosphate aldolase, class I: BMF35_a1757; fructose-bisphosphate aldolase, class II: BMF35_a0337.
Step 9: From the product of step 7: D-Erythrose 4-phosphate + D-Fructose 6-phosphate <=> Sedoheptulose 7-phosphate + D-Glyceraldehyde 3-phosphate. Reaction R08575 (BMF35_a0341, BMF35_a0346), as in step 2 of module M00007.
Step 10: From the product of step 8: Sedoheptulose 1,7-bisphosphate <=> Sedoheptulose 7-phosphate. Sedoheptulose 1,7-bisphosphate + H2O <=> Sedoheptulose 7-phosphate + Orthophosphate (R01845, EC 3.1.3.11, 3.1.3.37). Catalysed by fructose-1,6-bisphosphatase II / sedoheptulose-1,7-bisphosphatase: BMF35_a0795.
Step 11: Sedoheptulose 7-phosphate + D-Glyceraldehyde 3-phosphate <=> D-Ribose 5-phosphate + D-Xylulose 5-phosphate. Reaction R01641 (BMF35_a1752), as in step 3 of module M00007.
Step 12: D-Ribose 5-phosphate <=> D-Ribulose 5-phosphate. Reaction R01056 (BMF35_a1827), as in step 5 of module M00007.
Step 13: From the product of step 11: D-Xylulose 5-phosphate <=> D-Ribulose 5-phosphate. Reaction R01529 (BMF35_a0564), as in step 4 of module M00007.
Step 14: D-Ribulose 5-phosphate <=> D-Ribulose 1,5-bisphosphate. Reaction R01523. No gene is listed for this step.

[Reductive citrate cycle (Arnon-Buchanan cycle) (module M00173, partly present)]
Step 1: Acetyl-CoA <=> Pyruvate. 2 Reduced ferredoxin + Acetyl-CoA + CO2 + 2 H+ <=> 2 Oxidized ferredoxin + Pyruvate + CoA (R01196, EC 1.2.7.11). Catalysed by 2-oxoglutarate/2-oxoacid ferredoxin oxidoreductase subunit alpha: BMF35_a1721; 2-oxoglutarate/2-oxoacid ferredoxin oxidoreductase subunit beta: BMF35_a1722.
Step 2: Pyruvate <=> Phosphoenolpyruvate. Reaction R00206 (BMF35_a1895), as in step 2 of module M00169.
Step 3: Phosphoenolpyruvate <=> Oxaloacetate. Reaction R00345 (BMF35_b0134), as in step 1 of module M00168.
Step 4: Oxaloacetate <=> (S)-Malate. Reaction R00342 (BMF35_a1530), as in step 2 of module M00168.
Step 5: (S)-Malate <=> Fumarate. (S)-Malate <=> Fumarate + H2O (R01082, EC 4.2.1.2). Catalysed by fumarate hydratase, class I: BMF35_a0665.
Step 6: Fumarate <=> Succinate. Quinone + Succinate <=> Hydroquinone + Fumarate (R02164, EC 1.3.5.1). Catalysed by succinate dehydrogenase flavoprotein subunit: BMF35_a1703; succinate dehydrogenase iron-sulfur subunit: BMF35_a2034; succinate dehydrogenase cytochrome b subunit: BMF35_a1701; succinate dehydrogenase membrane anchor subunit: BMF35_a1702.
Step 7: Succinate <=> Succinyl-CoA. ATP + Succinate + CoA <=> ADP + Orthophosphate + Succinyl-CoA (R00405, EC 6.2.1.5). Catalysed by succinyl-CoA synthetase alpha subunit: BMF35_a1528; succinyl-CoA synthetase beta subunit: BMF35_a0754.
Step 8: Succinyl-CoA <=> 2-Oxoglutarate. 2 Reduced ferredoxin + Succinyl-CoA + CO2 + 2 H+ <=> 2 Oxidized ferredoxin + 2-Oxoglutarate + CoA (R01197, EC 1.2.7.11, 1.2.7.3). Catalysed by 2-oxoglutarate/2-oxoacid ferredoxin oxidoreductase subunit alpha: BMF35_a1721; 2-oxoglutarate/2-oxoacid ferredoxin oxidoreductase subunit beta: BMF35_a1722.
Step 9: 2-Oxoglutarate <=> Isocitrate. Isocitrate + NADP+ <=> 2-Oxoglutarate + CO2 + NADPH + H+ (R00267, EC 1.1.1.42). Catalysed by isocitrate dehydrogenase: BMF35_a0916, BMF35_a1586.
Step 10: Isocitrate <=> cis-Aconitate. Isocitrate <=> cis-Aconitate + H2O (R01900, EC 4.2.1.3). Catalysed by aconitate hydratase A / 2-methylisocitrate dehydratase: BMF35_b0035.
Step 11: cis-Aconitate <=> Citrate. Citrate <=> cis-Aconitate + H2O (R01325, EC 4.2.1.3). Catalysed by aconitate hydratase A / 2-methylisocitrate dehydratase: BMF35_b0035.
Step 12: Citrate <=> (3S)-Citryl-CoA. Reaction R01322. No gene is listed for this step.
Step 13: (3S)-Citryl-CoA <=> Oxaloacetate + Acetyl-CoA. Reaction R00354. No gene is listed for this step.

[Pentose phosphate pathway (Pentose phosphate cycle) (module M00004, partly present)]
Step 1: beta-D-Glucose 6-phosphate <=> D-Glucono-1,5-lactone 6-phosphate. Reaction R02736 (BMF35_b0138), as in step 1 of module M00008. Alternatively: beta-D-Glucose 6-phosphate + NAD+ <=> D-Glucono-1,5-lactone 6-phosphate + NADH + H+ (R10907, EC 1.1.1.363). Catalysed by glucose-6-phosphate 1-dehydrogenase: BMF35_b0138.
Step 2: D-Glucono-1,5-lactone 6-phosphate <=> 6-Phospho-D-gluconate. Reaction R02035 (BMF35_a1127), as in step 2 of module M00008.
Step 3: 6-Phospho-D-gluconate <=> D-Ribulose 5-phosphate. Reaction R01528 or R10221. No gene is listed for this step.
Step 4: D-Ribulose 5-phosphate <=> D-Xylulose 5-phosphate. Reaction R01529 (BMF35_a0564), as in step 4 of module M00007.
Step 5: From the product of step 3: D-Ribulose 5-phosphate <=> D-Ribose 5-phosphate. Reaction R01056 (BMF35_a1827), as in step 5 of module M00007.
Step 6: D-Ribose 5-phosphate + D-Xylulose 5-phosphate <=> Sedoheptulose 7-phosphate + D-Glyceraldehyde 3-phosphate. Reaction R01641 (BMF35_a1752), as in step 3 of module M00007.
Step 7: Sedoheptulose 7-phosphate + D-Glyceraldehyde 3-phosphate <=> D-Erythrose 4-phosphate + D-Fructose 6-phosphate. Reaction R08575 (BMF35_a0341, BMF35_a0346), as in step 2 of module M00007.
Step 8: D-Erythrose 4-phosphate + D-Xylulose 5-phosphate <=> D-Fructose 6-phosphate + D-Glyceraldehyde 3-phosphate. Reaction R01067 (BMF35_a1752), as in step 1 of module M00007.
Step 9: D-Fructose 6-phosphate <=> alpha-D-Glucose 6-phosphate. alpha-D-Glucose 6-phosphate <=> D-Fructose 6-phosphate (R13199, EC 5.3.1.9). Catalysed by glucose-6-phosphate isomerase: BMF35_a2117.
Step 10: alpha-D-Glucose 6-phosphate <=> beta-D-Glucose 6-phosphate (R02739, EC 5.3.1.9). Catalysed by glucose-6-phosphate isomerase: BMF35_a2117.

[Assimilatory sulfate reduction, sulfate => H2S (module M00176, partly present)]
Step 1: Sulfate <=> Adenylyl sulfate. ATP + Sulfate <=> Diphosphate + Adenylyl sulfate (R00529, EC 2.7.7.4). Catalysed by bifunctional enzyme CysN/CysC: BMF35_a1067; sulfate adenylyltransferase subunit 2: BMF35_a1068.
Step 2: Adenylyl sulfate <=> 3'-Phosphoadenylyl sulfate. ATP + Adenylyl sulfate <=> ADP + 3'-Phosphoadenylyl sulfate (R00509, EC 2.7.1.25). Catalysed by bifunctional enzyme CysN/CysC: BMF35_a1067.
Step 3: 3'-Phosphoadenylyl sulfate <=> Sulfite. Thioredoxin + 3'-Phosphoadenylyl sulfate <=> Thioredoxin disulfide + Sulfite + Adenosine 3',5'-bisphosphate (R02021, EC 1.8.4.8). Catalysed by phosphoadenosine phosphosulfate reductase: BMF35_a0159.
Step 4: Sulfite <=> Hydrogen sulfide. Hydrogen sulfide + 3 NADP+ + 3 H2O <=> Sulfite + 3 NADPH + 3 H+ (R00858, EC 1.8.1.2). Catalysed by sulfite reductase (NADPH) hemoprotein beta-component: BMF35_a0157.

[Galacturonate degradation, bacteria, galacturonate => pyruvate + glyceraldehyde-3P (module M00631, partly present)]
Step 1: D-Galacturonate <=> D-Tagaturonate (R01983, EC 5.3.1.12). Catalysed by glucuronate isomerase: BMF35_a0067.
Step 2: D-Tagaturonate <=> D-Altronate. Reaction R02555. No gene is listed for this step.
Step 3: D-Altronate <=> 2-Dehydro-3-deoxy-D-gluconate. Reaction R01540. No gene is listed for this step.
Step 4: 2-Dehydro-3-deoxy-D-gluconate <=> 2-Dehydro-3-deoxy-6-phospho-D-gluconate. ATP + 2-Dehydro-3-deoxy-D-gluconate <=> ADP + 2-Dehydro-3-deoxy-6-phospho-D-gluconate (R01541, EC 2.7.1.45). Catalysed by 2-dehydro-3-deoxygluconokinase: BMF35_a0052.
Step 5: 2-Dehydro-3-deoxy-6-phospho-D-gluconate <=> Pyruvate + D-Glyceraldehyde 3-phosphate. Reaction R05605 (BMF35_b0135), as in step 4 of module M00008.

[Further reactions]
* Acetyl-CoA <=> Malonyl-CoA. ATP + Acetyl-CoA + HCO3- <=> ADP + Orthophosphate + Malonyl-CoA (R00742, EC 6.4.1.2). Catalysed by acetyl-CoA carboxylase, biotin carboxylase subunit: BMF35_a2248; acetyl-CoA carboxylase carboxyl transferase subunit alpha: BMF35_a2104; acetyl-CoA carboxylase carboxyl transferase subunit beta: BMF35_a1613; acetyl-CoA carboxylase biotin carboxyl carrier protein: BMF35_a2247.
* 3-Hydroxypropionyl-CoA <=> Propenoyl-CoA. 3-Hydroxypropionyl-CoA <=> Propenoyl-CoA + H2O (R03045, EC 4.2.1.17). Catalysed by enoyl-CoA hydratase: BMF35_b0182.
* Propanoyl-CoA <=> (S)-Methylmalonyl-CoA. ATP + Propanoyl-CoA + HCO3- <=> ADP + Orthophosphate + (S)-Methylmalonyl-CoA (R01859, EC 6.4.1.3). Catalysed by propionyl-CoA carboxylase alpha subunit: BMF35_a2238; propionyl-CoA carboxylase beta subunit: BMF35_a2243.
* (S)-Methylmalonyl-CoA <=> (R)-Methylmalonyl-CoA. (R)-Methylmalonyl-CoA <=> (S)-Methylmalonyl-CoA (R02765, EC 5.1.99.1). Catalysed by methylmalonyl-CoA/ethylmalonyl-CoA epimerase: Methylmalonyl-CoA epimerase (BMF35_a2242).
* (R)-Methylmalonyl-CoA <=> Succinyl-CoA (R00833, EC 5.4.99.2). Catalysed by methylmalonyl-CoA mutase: BMF35_a2241.
* Crotonoyl-CoA <=> (S)-3-Hydroxybutanoyl-CoA. (S)-3-Hydroxybutanoyl-CoA <=> Crotonoyl-CoA + H2O (R03026, EC 4.2.1.17). Catalysed by enoyl-CoA hydratase: BMF35_b0182.
* (S)-3-Hydroxybutanoyl-CoA <=> Acetoacetyl-CoA. (S)-3-Hydroxybutanoyl-CoA + NAD+ <=> Acetoacetyl-CoA + NADH + H+ (R01975, EC 1.1.1.35). Catalysed by 3-hydroxyacyl-CoA dehydrogenase: BMF35_a1592.
* Acetoacetyl-CoA <=> Acetyl-CoA. 2 Acetyl-CoA <=> CoA + Acetoacetyl-CoA (R00238, EC 2.3.1.16, 2.3.1.9). Catalysed by acetyl-CoA C-acetyltransferase: BMF35_a2016; acetyl-CoA acyltransferase: BMF35_a1593.
* Acetoacetyl-CoA <=> (R)-3-Hydroxybutanoyl-CoA. (R)-3-Hydroxybutanoyl-CoA + NADP+ <=> Acetoacetyl-CoA + NADPH + H+ (R01977, EC 1.1.1.36). Catalysed by acetoacetyl-CoA reductase: BMF35_a0523.
* (2S)-Ethylmalonyl-CoA <=> (2R)-Ethylmalonyl-CoA (R09979, EC 5.1.99.1). Catalysed by methylmalonyl-CoA/ethylmalonyl-CoA epimerase: Methylmalonyl-CoA epimerase.
* Oxaloacetate + Acetyl-CoA <=> Citrate. Citrate + CoA <=> Acetyl-CoA + H2O + Oxaloacetate (R00351, EC 2.3.3.1). Catalysed by citrate synthase: BMF35_a1986.
* Isocitrate <=> Oxalosuccinate. Isocitrate + NADP+ <=> Oxalosuccinate + NADPH + H+ (R01899, EC 1.1.1.42). Catalysed by isocitrate dehydrogenase: BMF35_a0916, BMF35_a1586.
* Oxalosuccinate <=> 2-Oxoglutarate. Oxalosuccinate <=> 2-Oxoglutarate + CO2 (R00268, EC 1.1.1.42). Catalysed by isocitrate dehydrogenase: BMF35_a0916, BMF35_a1586.
* 2-Oxoglutarate <=> L-Glutamate. L-Glutamate + NADP+ + H2O <=> 2-Oxoglutarate + Ammonia + NADPH + H+ (R00248, EC 1.4.1.13, 1.4.1.4). Catalysed by glutamate dehydrogenase (NADP+): BMF35_b0181; glutamate synthase (NADPH) large chain: BMF35_a0482; glutamate synthase (NADPH) small chain: BMF35_a0483.
* 5-Oxopentanoate <=> Glutarate. 5-Oxopentanoate + NAD+ + H2O <=> Glutarate + NADH + H+ (R02401, EC 1.2.1.20). Catalysed by succinate-semialdehyde dehydrogenase / glutarate-semialdehyde dehydrogenase: BMF35_a0961, BMF35_a2302.
* Glutaryl-CoA <=> Crotonoyl-CoA. Glutaryl-CoA + Electron-transferring flavoprotein <=> Crotonoyl-CoA + Reduced electron-transferring flavoprotein + CO2 (R02488, EC 1.3.8.6). Catalysed by glutaryl-CoA dehydrogenase: BMF35_a1311.
* Glycine <=> L-Serine. 5,10-Methylenetetrahydrofolate + Glycine + H2O <=> Tetrahydrofolate + L-Serine (R00945, EC 2.1.2.1). Catalysed by glycine hydroxymethyltransferase: BMF35_a1826.
* 2-Phospho-D-glycerate <=> Phosphoenolpyruvate. 2-Phospho-D-glycerate <=> Phosphoenolpyruvate + H2O (R00658, EC 4.2.1.11). Catalysed by enolase 1/2/3: BMF35_a1843.
* trans-Cinnamate <=> cis-3-(3-Carboxyethenyl)-3,5-cyclohexadiene-1,2-diol. trans-Cinnamate + Oxygen + NADH + H+ <=> cis-3-(3-Carboxyethenyl)-3,5-cyclohexadiene-1,2-diol + NAD+ (R06783, EC 1.14.12.19). Catalysed by 3-phenylpropionate/trans-cinnamate dioxygenase ferredoxin reductase component: BMF35_a0541.
* Phenylacetic acid <=> Phenylacetyl-CoA. ATP + Phenylacetic acid + CoA <=> AMP + Diphosphate + Phenylacetyl-CoA (R02539, EC 6.2.1.30). Catalysed by phenylacetate-CoA ligase: BMF35_a1288.
* 2-(1,2-Epoxy-1,2-dihydrophenyl)acetyl-CoA <=> 2-Oxepin-2(3H)-ylideneacetyl-CoA (R09837, EC 5.3.3.18). Catalysed by 2-(1,2-epoxy-1,2-dihydrophenyl)acetyl-CoA isomerase: BMF35_a2110.
* 3-Oxo-5,6-dehydrosuberyl-CoA <=> 5-Carboxy-2-pentenoyl-CoA. 3-Oxo-5,6-dehydrosuberyl-CoA + CoA <=> 5-Carboxy-2-pentenoyl-CoA + Acetyl-CoA (R09839, EC 2.3.1.223). Catalysed by 2-(1,2-epoxy-1,2-dihydrophenyl)acetyl-CoA isomerase: BMF35_a2110.
* 5-Carboxy-2-pentenoyl-CoA <=> (3S)-3-Hydroxyadipyl-CoA. 5-Carboxy-2-pentenoyl-CoA + H2O <=> (3S)-3-Hydroxyadipyl-CoA (R06942, EC 4.2.1.17). Catalysed by enoyl-CoA hydratase: BMF35_b0182.
* 3-Oxoadipyl-CoA <=> Succinyl-CoA. Succinyl-CoA + Acetyl-CoA <=> CoA + 3-Oxoadipyl-CoA (R00829, EC 2.3.1.16). Catalysed by acetyl-CoA acyltransferase: BMF35_a1593.
* Acetate <=> Acetyl-CoA. ATP + Acetate + CoA <=> AMP + Diphosphate + Acetyl-CoA (R00235, EC 6.2.1.1). Catalysed by acetyl-CoA synthetase: BMF35_a2201.
* 10-Formyltetrahydrofolate <=> 5,10-Methenyltetrahydrofolate. 5,10-Methenyltetrahydrofolate + H2O <=> 10-Formyltetrahydrofolate + H+ (R01655, EC 3.5.4.9). Catalysed by methylenetetrahydrofolate dehydrogenase (NADP+) / methenyltetrahydrofolate cyclohydrolase: BMF35_a1014.
* 5,10-Methenyltetrahydrofolate <=> 5,10-Methylenetetrahydrofolate. 5,10-Methylenetetrahydrofolate + NADP+ <=> 5,10-Methenyltetrahydrofolate + NADPH (R01220, EC 1.5.1.5). Catalysed by methylenetetrahydrofolate dehydrogenase (NADP+) / methenyltetrahydrofolate cyclohydrolase: BMF35_a1014.
* 5,10-Methylenetetrahydrofolate <=> 5-Methyltetrahydrofolate. 5-Methyltetrahydrofolate + NAD+ <=> 5,10-Methylenetetrahydrofolate + NADH + H+ (R07168, EC 1.5.1.54). Catalysed by methylenetetrahydrofolate reductase (NADH): BMF35_a2296.
* Maleamate <=> Maleic acid. Maleic acid + Ammonia <=> Maleamate + H2O (R03540, EC 3.5.1.107). Catalysed by maleamate amidohydrolase: BMF35_a1265.
* (2R)-3-Sulfolactate <=> 3-Sulfopyruvate. (2R)-3-Sulfolactate + NAD+ <=> 3-Sulfopyruvate + NADH + H+ (R07136, EC 1.1.1.37). Catalysed by malate dehydrogenase: BMF35_a1530.
* L-Aspartate <=> 4-Phospho-L-aspartate. ATP + L-Aspartate <=> ADP + 4-Phospho-L-aspartate (R00480, EC 2.7.2.4). Catalysed by aspartate kinase: BMF35_a0353.
* 4-Phospho-L-aspartate <=> L-Aspartate 4-semialdehyde. L-Aspartate 4-semialdehyde + Orthophosphate + NADP+ <=> 4-Phospho-L-aspartate + NADPH + H+ (R02291, EC 1.2.1.11). Catalysed by aspartate-semialdehyde dehydrogenase: BMF35_a1658.
* 3-Oxopropanoate <=> Acetyl-CoA. 3-Oxopropanoate + CoA + NAD+ <=> Acetyl-CoA + CO2 + NADH + H+ (R00705, EC 1.2.1.18, 1.2.1.27). Catalysed by malonate-semialdehyde dehydrogenase (acetylating) / methylmalonate-semialdehyde dehydrogenase: BMF35_b0179.
* 3-Oxopropanoate <=> Acetyl-CoA. 3-Oxopropanoate + CoA + NADP+ <=> Acetyl-CoA + CO2 + NADPH + H+ (R00706, EC 1.2.1.18). Catalysed by malonate-semialdehyde dehydrogenase (acetylating) / methylmalonate-semialdehyde dehydrogenase: BMF35_b0179.
* Oxaloacetate <=> Phosphoenolpyruvate. ATP + Oxaloacetate <=> ADP + Phosphoenolpyruvate + CO2 (R00341, EC 4.1.1.49). Catalysed by phosphoenolpyruvate carboxykinase (ATP): BMF35_a2368.
* 3-(Methylthio)propanoyl-CoA <=> 3-(Methylthio)acryloyl-CoA. 3-(Methylthio)propanoyl-CoA + Acceptor <=> 3-(Methylthio)acryloyl-CoA + Reduced acceptor (R11130, EC 1.3.99.41). Catalysed by 3-(methylsulfanyl)propanoyl-CoA dehydrogenase: BMF35_a1591.
* (Z)-But-2-ene-1,2,3-tricarboxylate <=> (2S,3R)-3-Hydroxybutane-1,2,3-tricarboxylate. (2S,3R)-3-Hydroxybutane-1,2,3-tricarboxylate <=> (Z)-But-2-ene-1,2,3-tricarboxylate + H2O (R04425, EC 4.2.1.99). Catalysed by aconitate hydratase A / 2-methylisocitrate dehydratase: BMF35_b0035.
* Fumarate + Acetoacetate <=> 4-Fumarylacetoacetate. Acetoacetate + Fumarate <=> 4-Fumarylacetoacetate + H2O (R01364, EC 3.7.1.2). Catalysed by fumarylacetoacetase: BMF35_a1303.
* (S)-Malate <=> Glyoxylate. (S)-Malate + CoA <=> Acetyl-CoA + H2O + Glyoxylate (R00472, EC 2.3.3.9). Catalysed by malate synthase: BMF35_a2199.
* Pyruvate <=> Phosphoenolpyruvate. ATP + Pyruvate <=> ADP + Phosphoenolpyruvate (R00200, EC 2.7.1.40). Catalysed by pyruvate kinase: BMF35_a0366.
* Pyruvate <=> Acetyl-CoA. Pyruvate + CoA + NAD+ <=> Acetyl-CoA + CO2 + NADH + H+ (R00209, EC 1.2.1.104). Catalysed by pyruvate dehydrogenase E1 component subunit alpha: BMF35_a1963; pyruvate dehydrogenase E1 component subunit beta: BMF35_a1962; dihydrolipoyl dehydrogenase: BMF35_a1524, BMF35_a1943; pyruvate dehydrogenase E2 component (dihydrolipoyllysine-residue acetyltransferase): BMF35_a1940.
* Succinate semialdehyde <=> Succinate. Succinate semialdehyde + NAD+ + H2O <=> Succinate + NADH + H+ (R00713, EC 1.2.1.16). Catalysed by succinate-semialdehyde dehydrogenase / glutarate-semialdehyde dehydrogenase: BMF35_a0961, BMF35_a2302.
* Succinate semialdehyde <=> Succinate. Succinate semialdehyde + NADP+ + H2O <=> Succinate + NADPH + H+ (R00714, EC 1.2.1.16, 1.2.1.79). Catalysed by succinate-semialdehyde dehydrogenase / glutarate-semialdehyde dehydrogenase: BMF35_a0961, BMF35_a2302.
